2702.501 (emmamglass/bacterialvaginosis_interactions): Propanoate metabolism
Organism: Gardnerella vaginalis
4 reactions and 4 genes.
The model file names no subsystems; reactions are grouped by the subsystem or pathway that their identifiers have in BiGG, VMH, KEGG or MetaCyc, so a group may be only a fragment of its pathway.
The model names genes by KEGG entries, such as gva:HMPREF0424_0623. These are probably homologs, not this organism's own genes.

1. ATP:propanoate phosphotransferase, EC 2.7.2.1, 2.7.2.15
   ATP + Propionate <=> ADP + Propionyl phosphate  (cytosol)
   Genes: gva:HMPREF0424_0623

2. PTAALT-RXN, EC 2.3.1.-, 2.3.1.222, 2.3.1.8
   Phosphate + Propionyl-CoA <=> CoA + Propionyl phosphate  (cytosol)
   Genes: gva:HMPREF0424_0624

3. 2-Hydroxybutyrate:NAD+ oxidoreductase, EC 1.1.1.27
   2-Hydroxybutyrate + NAD <=> NADH + H+ + 2-Oxobutyrate  (cytosol)
   Genes: gva:HMPREF0424_0663

4. 2-Oxobutanoate formate lyase, EC 2.3.1.-, 2.3.1.54
   CoA + 2-Oxobutyrate <=> Formate + Propionyl-CoA  (cytosol)
   Genes: gva:HMPREF0424_0886